tyellowstonii (SophiaSantos/DesignOptimizationMicrobialCommunities): Pyruvate metabolism
Organism: an organism or community that the file does not name
5 reactions.
The model file names no subsystems; reactions are grouped by the subsystem or pathway that their identifiers have in BiGG, VMH, KEGG or MetaCyc, so a group may be only a fragment of its pathway.

reaction | equation | compartment | EC | gene rule | PMID
R00216__cytop: (S)-Malate + NADP+ <=> Pyruvate + CO2 + NADPH + H+ | (S)-Malate + NADP+ <-> NADPH + CO2 + Pyruvate + H+ | cytoplasmic | - | - | -
R00199__cytop: ATP + Pyruvate + H2O => AMP + Phosphoenolpyruvate + Orthophosphate | ATP + H2O + Pyruvate -> Phosphoenolpyruvate + AMP + Orthophosphate | cytoplasmic | - | - | -
R00206__cytop: ATP + Pyruvate + Orthophosphate => AMP + Phosphoenolpyruvate + Diphosphate | Orthophosphate + ATP + Pyruvate -> Diphosphate + Phosphoenolpyruvate + AMP | cytoplasmic | - | - | -
R00197__cytop: (R)-Lactate (cytop) + 2 Ferrocytochrome c (cytop) => Pyruvate (cytop) + 2 H+ (perip) + 2 Ferricytochrome c (cytop) | 2 Ferrocytochrome c [cytoplasmic] + (R)-Lactate [cytoplasmic] -> 2 Ferricytochrome c [cytoplasmic] + 2 H+ [periplasmic] + Pyruvate [cytoplasmic] | several | - | - | -
R00217__cytop: Oxaloacetate => Pyruvate + CO2 | Oxaloacetate -> CO2 + Pyruvate | cytoplasmic | - | - | -